De Novo Triacylglycerol Biosynthesis TG(21:0/i-18:0/i-14:0) (SMP0035856, PW036758)

Organism: Homo sapiens
Category: Metabolic

Summary
A triglyceride (TG, triacylglycerol, TAG, or triacylglyceride) is an ester derived from glycerol and three fatty acids. Triglycerides are the main constituents of body fat in humans and other animals, as well as vegetable fat. They are also present in the blood to enable the bidirectional transference of adipose fat and blood glucose from the liver, and are a major component of human skin oils. (Wikipedia) De novo biosynthesis of triglycerides is also known as the phosphatidic acid pathway, and it is mainly associated with the liver and adipose tissue. All membrane-localized enzymes are coloured dark green in the image. First, dihydroxyacetone phosphate (or glycerone phosphate) from glycolysis is used by the cytosolic enzyme glycerol-3-phosphate dehydrogenase [NAD(+)] to synthesize sn-glycerol 3-phosphate. Second, the mitochondrial outer membrane enzyme glycerol-3-phosphate acyltransferase esterifies an acyl-group to the sn-1 position of sn-glycerol 3-phosphate to form 1-acyl-sn-glycerol 3-phosphate (lysophosphatidic acid or LPA). The next three steps are localized to the endoplasmic reticulum membrane. The enzyme 1-acyl-sn-glycerol-3-phosphate acyltransferase converts LPA into phosphatidic acid (1,2-diacyl-sn-glycerol 3-phosphate) by esterifying an acyl-group to the sn-2 position of the glycerol backbone. Next, magnesium-dependent phosphatidate phosphatase catalyzes the conversion of phosphatidic acid into diacylglycerol. Last, the enzyme diacylglycerol O-acyltransferase synthesizes triacylglycerol from diacylglycerol and a fatty acyl-CoA.

Steps
1. NADH + Dihydroxyacetone phosphate + Hydrogen Ion => NAD + Glycerol 3-phosphate; catalysed by Glycerol-3-phosphate dehydrogenase [NAD(+)], cytoplasmic (GPD1)
2. Heneicosanoyl-CoA + Glycerol 3-phosphate => Coenzyme A + LPA(21:0/0:0); catalysed by Glycerol-3-phosphate acyltransferase 1, mitochondrial (GPAM)
3. LPA(21:0/0:0) + Isooctadecanoyl-CoA => Coenzyme A + PA(21:0/i-18:0); catalysed by 1-acyl-sn-glycerol-3-phosphate acyltransferase alpha (AGPAT1)
4. Water + PA(21:0/i-18:0) => DG(21:0/i-18:0/0:0) + Phosphate; catalysed by Phosphatidate phosphatase LPIN1 (LPIN1)
5. DG(21:0/i-18:0/0:0) + Isotetradecanoyl-CoA => Coenzyme A + TG(21:0/i-18:0/i-14:0); catalysed by Diacylglycerol O-acyltransferase 1 (DGAT1)

Linked pathways
Glycolysis via Dihydroxyacetone phosphate

Proteins
Glycerol-3-phosphate acyltransferase 1, mitochondrial (GPAM, Q9HCL2); Glycerol-3-phosphate dehydrogenase [NAD(+)], cytoplasmic (GPD1, P21695); 1-acyl-sn-glycerol-3-phosphate acyltransferase alpha (AGPAT1, Q99943); Diacylglycerol O-acyltransferase 1 (DGAT1, O75907); Phosphatidate phosphatase LPIN1 (LPIN1, Q14693)

Metabolites
Coenzyme A; DG(21:0/i-18:0/0:0); Dihydroxyacetone phosphate; Glycerol 3-phosphate; Heneicosanoyl-CoA; Hydrogen Ion; Isooctadecanoyl-CoA; Isotetradecanoyl-CoA; LPA(21:0/0:0); NAD; NADH; PA(21:0/i-18:0); Phosphate; TG(21:0/i-18:0/i-14:0); Water

References
PMID 18238778, PMID 21873652, PMID 16214399, PMID 8944226, PMID 24549054, PMID 7772607, PMID 14702039, PMID 17974005